Folate metabolism in Enterococcus faecium 505
Subsystem of AGORA2 Enterococcus faecium 505, a genome-scale metabolic model of Enterococcus faecium 505, version 2.01. It holds 22 reactions and 26 genes.

reaction | equation | compartment | EC | gene rule | PMID
5MTHFGLUNFT: 5-Formyltetrahydrofolate:L-glutamate N-formiminotransferase | 5-formyltetrahydrofolate(2-) + L-glutamate <=> proton + N-Formyl-L-glutamate + 5,6,7,8-Tetrahydrofolate | cytosol | - | HMPREF1348_RS09265 or WP_002373612.1 | -
DHFR: Dihydrofolate Reductase | 7,8-Dihydrofolate + proton + Nicotinamide adenine dinucleotide phosphate - reduced <=> Nicotinamide adenine dinucleotide phosphate + 5,6,7,8-Tetrahydrofolate | cytosol | 1.5.1.3 | 1134806.3.1702_12.peg or 1134806.3.53_12.peg or 1134806.3.692_12.peg | -
FPGS_tm: TetrahydrofolateL-glutamate gamma-ligase (ADP-forming) | ATP + L-glutamate + 5,6,7,8-Tetrahydrofolate => ADP + proton + hydrogenphosphate + Tetrahydrofolyl-[Glu](2) | cytosol | 6.3.2.17 | 1134806.3.541_11_19.peg | -
FTHFL: Formate-Tetrahydrofolate Ligase | ATP + Formate + 5,6,7,8-Tetrahydrofolate => 10-Formyltetrahydrofolate + ADP + hydrogenphosphate | cytosol | 6.3.2.17 | WP_025478247.1 or HMPREF1348_RS04125 | -
FPGS7: Folylpolyglutamate Synthetase (10Fthf) | 10-Formyltetrahydrofolate + ATP + 4 L-glutamate => 10-formyltetrahydrofolate-[Glu](5) + ADP + 3 Water + proton + hydrogenphosphate | cytosol | 6.3.2.17 | HMPREF1348_RS05840 and HMPREF1348_RS05840 | -
MTHFC: Methenyltetrahydrofolate Cyclohydrolase | Water + 5,10-Methenyltetrahydrofolate <=> 10-Formyltetrahydrofolate + proton | cytosol | 3.5.4.9 | (HMPREF1348_RS04125 or WP_025478247.1) or (HMPREF1348_RS15295 and HMPREF1348_RS15295) | -
GLUFORT: Glutamate formiminotransferase (EC 2.1.2.5) @ Glutamate formyltransferase | 5-Formiminotetrahydrofolate + L-glutamate <=> N-Formimidoyl-L-glutamate + proton + 5,6,7,8-Tetrahydrofolate | cytosol | 2.1.2.5 | HMPREF1348_RS09265 or WP_002373612.1 | -
GLYCL: Glycine Cleavage System | Glycine + Nicotinamide adenine dinucleotide + 5,6,7,8-Tetrahydrofolate => Carbon dioxide + 5,10-Methylenetetrahydrofolate + Nicotinamide adenine dinucleotide - reduced + Ammonium | cytosol | 2.1.2.10 | HMPREF1348_RS12455 or WP_002374419.1 | -
METFR: methylenetetrahydrofolate reductase NADPH2 | 5-Methyltetrahydrofolate + Nicotinamide adenine dinucleotide phosphate <=> 2 proton + 5,10-Methylenetetrahydrofolate + Nicotinamide adenine dinucleotide phosphate - reduced | cytosol | 1.5.1.20 | - | -
MTHFD: Methylenetetrahydrofolate Dehydrogenase (NADP) | 5,10-Methylenetetrahydrofolate + Nicotinamide adenine dinucleotide phosphate <=> 5,10-Methenyltetrahydrofolate + Nicotinamide adenine dinucleotide phosphate - reduced | cytosol | 1.5.1.5 | HMPREF1348_RS15295 and HMPREF1348_RS15295 | -
FOMETR: aminomethyltransferase | 5-formyltetrahydrofolate(2-) + proton <=> Water + 5,10-Methenyltetrahydrofolate | cytosol | - | WP_002374419.1 or HMPREF1348_RS12455 | -
THFHL: rxn03005 | N2-Formyl-N1-(5-phospho-D-ribosyl)glycinamide + 2 proton + 5,6,7,8-Tetrahydrofolate <=> N1-(5-Phospho-D-ribosyl)glycinamide + Water + 5,10-Methenyltetrahydrofolate | cytosol | - | HMPREF1348_RS12455 or WP_002374419.1 | -
AKP1: alkaline phosphatase (Dihydroneopterin) | 7,8-dihydroneopterin 3-triphosphate(4-) + 3 Water => Dihydroneopterin + 2 proton + 3 hydrogenphosphate | cytosol | 3.1.3.1 | WP_002374032.1 or WP_002288584.1 | -
DAPMDH: Meso-diaminopimelate D-dehydrogenase | meso-2,6-Diaminoheptanedioate + Water + Nicotinamide adenine dinucleotide phosphate <=> proton + L-2-Amino-6-oxopimelate + Nicotinamide adenine dinucleotide phosphate - reduced + Ammonium | cytosol | 1.4.1.16 | 1134806.3.1130.peg | -
DHPS: dihydropteroate synthase | 2-Amino-4-hydroxy-6-hydroxymethyl-7,8-dihydropteridine + 4-Aminobenzoate => Dihydropteroate + Water | cytosol | 2.5.1.15 | WP_002372871.1 | -
DHFS: dihydrofolate synthase | ATP + Dihydropteroate + L-glutamate => ADP + 7,8-Dihydrofolate + proton + hydrogenphosphate | cytosol | 6.3.2.12 | 1134806.3.541_11_19.peg | -
DHFOR2: dihydrofolate reductase | 7,8-Dihydrofolate + Nicotinamide adenine dinucleotide phosphate <=> Folate + Nicotinamide adenine dinucleotide phosphate - reduced | cytosol | 1.5.1.3 | WP_002290193.1 or HMPREF1348_RS06560 or WP_025478343.1 or E6A31_RS08325 [WP_002297192.1] or HMPREF1348_RS11450 or HMPREF1348_RS03500 | -
FTHFCL: 5-Formethyltetrahydrofolate Cyclo-Ligase | 5-formyltetrahydrofolate(2-) + ATP => ADP + 5,10-Methenyltetrahydrofolate + hydrogenphosphate | cytosol | 6.3.3.2 | WP_025478338.1 or HMPREF1348_RS06535 | -
r0120: GTP 7, 8-8, 9-Dihydrolase | GTP + Water => Formamidopyrimidine nucleoside triphosphate | cytosol | 3.5.4.16 | WP_010732853.1 or HMPREF1348_RS07090 | -
r0775: Formamidopyrimidine Nucleoside Triphosphate 7, 8-8, 9-Dihydrolase | Formamidopyrimidine nucleoside triphosphate + Water => 2,5-Diaminopyrimidine nucleoside triphosphate + Formate + proton | cytosol | 3.5.4.16 | HMPREF1348_RS07090 or WP_010732853.1 | -
r0777: GTP 7, 8-8, 9-Dihydrolase | 2,5-Diaminopyrimidine nucleoside triphosphate => 2,5-Diamino-6-(5-triphosphoryl-3,4-trihydroxy-2-oxopentyl)- amino-4-oxopyrimidine | cytosol | 3.5.4.16 | WP_010732853.1 or HMPREF1348_RS07090 | -
r0708: 2-Amino-4-Hydroxy-6- (Erythro-1, 2, 3-Trihydroxypropyl) Dihydropteridine Triphosphate 7, 8-8, 9-Dihydrolase | 7,8-dihydroneopterin 3-triphosphate(4-) + Water => 2,5-Diamino-6-(5-triphosphoryl-3,4-trihydroxy-2-oxopentyl)- amino-4-oxopyrimidine | cytosol | 3.5.4.16 | WP_010732853.1 or HMPREF1348_RS07090 | -

Genes: HMPREF1348_RS09265, WP_002373612.1, WP_002374032.1, WP_002288584.1, 1134806.3.1130.peg, WP_002290193.1, HMPREF1348_RS06560, WP_025478343.1, E6A31_RS08325, HMPREF1348_RS11450, HMPREF1348_RS03500, 1134806.3.1702_12.peg, 1134806.3.53_12.peg, 1134806.3.692_12.peg, 1134806.3.541_11_19.peg, WP_002372871.1, WP_002374419.1, HMPREF1348_RS12455, HMPREF1348_RS05840, WP_025478338.1, HMPREF1348_RS06535, WP_025478247.1, HMPREF1348_RS04125, HMPREF1348_RS15295, WP_010732853.1, HMPREF1348_RS07090